One subsystem of CH8-bin.7 (IdunBurgos/Enrichment_cultures_GEM_analysis), a genome-scale metabolic model of an organism or community that the file does not name: 6 reactions and 1 gene.
The model file names no subsystems; reactions are grouped by the subsystem or pathway that their identifiers have in BiGG, VMH, KEGG or MetaCyc, so a group may be only a fragment of its pathway.

1. NADH hydratase
   H2O + NADH → (R)-NADHX  (cytosol)
   Genes: none (spontaneous)

2. NADHX epimerase
   Adenosine 5'-(3-{5-[(2S)-5-carbamoyl-2-hydroxy-3,4-dihydropyridin-1-yl]-5-deoxy-?-D-ribofuranosyl} dihydrogen diphosphate) ⇌ (R)-NADHX  (cytosol)
   Genes: gene1322

3. NADHX dehydratase
   ADP + Adenosine 5'-(3-{5-[(2S)-5-carbamoyl-2-hydroxy-3,4-dihydropyridin-1-yl]-5-deoxy-?-D-ribofuranosyl} dihydrogen diphosphate) → AMP + H+ + NADH + Phosphate  (cytosol)
   Genes: gene1322

4. NADPH hydratase
   H2O + NADPH → (R)-NADPHX  (cytosol)
   Genes: none (spontaneous)

5. NADPHX epimerase
   (R)-NADPHX ⇌ (S)-NADPHX  (cytosol)
   Genes: gene1322

6. NADPHX dehydratase
   ADP + (S)-NADPHX → AMP + H+ + NADPH + Phosphate  (cytosol)
   Genes: gene1322

Subsystem: Metabolite Repair